Path2Models BMID000000142203: genome-scale metabolic model of Bacillus thuringiensis HD-771
Generated automatically from KEGG and MetaCyc with the SuBliMinaL Toolbox for the Path2Models project (PMID 24180668). The file also holds 992 placeholder transport steps without genes, one for each metabolite, which are not listed.

The model has 1013 reactions, 1926 metabolites and 734 genes. Metabolites by compartment: intracellular 947, extracellular 946, biomass 33.
The model assigns no subsystems; reactions are grouped by the KEGG pathway of their KEGG reaction, so a group may be only a fragment of its pathway. Arrows are two-way because the pipeline did not curate directions.

Subsystems (reactions, genes):
- Purine metabolism: 81, 67
- Pyrimidine metabolism: 71, 60
- Arginine and proline metabolism: 48, 49
- Fatty acid biosynthesis: 45, 24
- Cysteine and methionine metabolism: 43, 57
- Glycolysis / Gluconeogenesis: 42, 59
- Pyruvate metabolism: 36, 62
- Amino sugar and nucleotide sugar metabolism: 34, 35
- Alanine, aspartate and glutamate metabolism: 32, 36
- Phenylalanine, tyrosine and tryptophan biosynthesis: 31, 22
- Pentose phosphate pathway: 27, 26
- Carbon fixation pathways in prokaryotes: 27, 56
- Folate biosynthesis: 27, 24
- Citrate cycle (TCA cycle): 26, 36
- Aminoacyl-tRNA biosynthesis: 26, 35
- Glycine, serine and threonine metabolism: 25, 47
- Glyoxylate and dicarboxylate metabolism: 25, 30
- Methane metabolism: 24, 45
- Valine, leucine and isoleucine biosynthesis: 24, 17
- Glycerophospholipid metabolism: 24, 24
- Valine, leucine and isoleucine degradation: 22, 26
- Reactions with no subsystem: 22, 51
- Butanoate metabolism: 22, 35
- One carbon pool by folate: 22, 14
- Nitrogen metabolism: 22, 23
- Propanoate metabolism: 21, 26
- Starch and sucrose metabolism: 20, 19
- Fatty acid degradation: 19, 12
- Tryptophan metabolism: 19, 20
- Pantothenate and CoA biosynthesis: 19, 24
- Porphyrin and chlorophyll metabolism: 19, 21
- Carbon fixation in photosynthetic organisms: 18, 21
- Ubiquinone and other terpenoid-quinone biosynthesis: 18, 17
- Terpenoid backbone biosynthesis: 17, 16
- Lysine biosynthesis: 17, 20
- Biotin metabolism: 17, 19
- Histidine metabolism: 16, 18
- Nicotinate and nicotinamide metabolism: 16, 12
- Tyrosine metabolism: 15, 11
- Fatty acid elongation: 14, 7
- Peptidoglycan biosynthesis: 14, 17
- Fructose and mannose metabolism: 13, 9
- Thiamine metabolism: 13, 14
- Phenylalanine metabolism: 12, 15
- Galactose metabolism: 10, 11
- Selenocompound metabolism: 10, 15
- Glutathione metabolism: 9, 9
- Sulfur metabolism: 9, 9
- Glycerolipid metabolism: 9, 10
- Riboflavin metabolism: 9, 5
- Vitamin B6 metabolism: 9, 5
- Biosynthesis of unsaturated fatty acids: 8, 15
- Inositol phosphate metabolism: 7, 6
- Benzoate degradation: 7, 10
- D-Glutamine and D-glutamate metabolism: 7, 9
- beta-Alanine metabolism: 7, 6
- Streptomycin biosynthesis: 7, 7
- Lysine degradation: 6, 10
- C5-Branched dibasic acid metabolism: 6, 11
- Aminobenzoate degradation: 5, 8
- Cyanoamino acid metabolism: 4, 9
- Taurine and hypotaurine metabolism: 4, 7
- Phosphonate and phosphinate metabolism: 4, 4
- D-Alanine metabolism: 4, 8
- Polyketide sugar unit biosynthesis: 4, 4
- Lipoic acid metabolism: 4, 3
- Pentose and glucuronate interconversions: 3, 5
- Synthesis and degradation of ketone bodies: 3, 5
- Biosynthesis of siderophore group nonribosomal peptides: 3, 4
- Glucosinolate biosynthesis: 3, 3
- Isoquinoline alkaloid biosynthesis: 3, 5
- Styrene degradation: 3, 4
- D-Arginine and D-ornithine metabolism: 3, 2
- Chloroalkane and chloroalkene degradation: 3, 5
- Nitrotoluene degradation: 3, 1
- Ascorbate and aldarate metabolism: 2, 3
- Penicillin and cephalosporin biosynthesis: 2, 4
- Novobiocin biosynthesis: 2, 4
- Tropane, piperidine and pyridine alkaloid biosynthesis: 2, 3
- Dioxin degradation: 2, 2
- Xylene degradation: 2, 2
- Lipopolysaccharide biosynthesis: 2, 1
- Arachidonic acid metabolism: 2, 1
- Naphthalene degradation: 2, 3
- Sesquiterpenoid and triterpenoid biosynthesis: 2, 1
- Primary bile acid biosynthesis: 2, 1
- Ether lipid metabolism: 2, 1
- Retinol metabolism: 2, 2
- Caprolactam degradation: 1, 1
- Benzoxazinoid biosynthesis: 1, 1
- Butirosin and neomycin biosynthesis: 1, 1
- Biosynthesis of vancomycin group antibiotics: 1, 1
- Tetracycline biosynthesis: 1, 6
- Aflatoxin biosynthesis: 1, 6
- Chlorocyclohexane and chlorobenzene degradation: 1, 2
- Zeatin biosynthesis: 1, 1
- Biosynthesis of ansamycins: 1, 2
- Geraniol degradation: 1, 1

Biomass reaction BIOMASS_REACTION: glycine + L-tyrosine zwitterion + L-aspartate(1-) + L-lysinium(1+) + L-threonine zwitterion + L-isoleucine zwitterion + L-leucine zwitterion + L-valine zwitterion + L-argininium(1+) + L-asparagine zwitterion + glutamate(1-) + L-glutamine zwitterion + L-proline + L-histidine zwitterion + L-alanine zwitterion + L-serine + L-cysteine zwitterion + L-methionine zwitterion + L-phenylalanine + L-tryptophan zwitterion + AMP + GMP(3-) + CMP + UMP(2-) + dAMP + dGMP(2-) + dCMP(2-) + dTMP + glycogen + ATP => ADP + phosphate + biomass